CoA synthesis in Helicobacter pylori Hp M1
Subsystem of AGORA2 Helicobacter pylori Hp M1, a genome-scale metabolic model of Helicobacter pylori Hp M1, version 2.01. It holds 11 reactions and 10 genes.
Reactions are grouped by the subsystem they have in other AGORA2 strains.

- apoprotein + CoA => acyl carrier protein + H+ + adenosine 3,5-bismonophosphate(4-) in the cytoplasm. acyl-carrier protein synthase (EC 2.7.8.7), encoded by HPHPM1_RS07545.
- 3-methyl-2-oxobutanoate + H2O + 5,10-Methylenetetrahydrofolate => 2-Dehydropantoate + 5,6,7,8-Tetrahydrofolate in the cytoplasm. 3-methyl-2-oxobutanoate hydroxymethyltransferase (EC 2.1.2.11), encoded by 992117.3.590.peg.
- 2-Dehydropantoate + H+ + NADPH <=> NADP+ + (R)-Pantoate in the cytoplasm. 2 dehydropantoate 2 reductase (EC 1.1.1.169), encoded by HPHPM1_RS04945 or WP_001207552.1.
- beta-alanine + ATP + (R)-Pantoate => AMP + H+ + (R)-Pantothenate + Diphosphate in the cytoplasm. pantothenate synthase (EC 6.3.2.1), encoded by 992117.3.202.peg.
- ATP + (R)-Pantothenate => D-4-Phosphopantothenate + ADP + H+ in the cytoplasm. Pantothenate Kinase (EC 2.7.1.33), encoded by 992117.3.1143_9.peg.
- D-4-Phosphopantothenate + ATP + L-cysteine => N-((R)-4-Phosphopantothenoyl)-L-cysteine + AMP + H+ + Diphosphate in the cytoplasm. Phosphopantothenate-Cysteine Ligase (EC 6.3.2.-, 6.3.2.5), encoded by HPHPM1_RS07715.
- N-((R)-4-Phosphopantothenoyl)-L-cysteine + H+ => CO2 + Pantetheine 4-phosphate in the cytoplasm. Phosphopantothenoylcysteine Decarboxylase (EC 4.1.1.36), encoded by 992117.3.1125.peg.
- ATP + H+ + Pantetheine 4-phosphate => Dephospho-CoA + Diphosphate in the cytoplasm. Phosphopantetheine Adenylyltransferase (Ec 2.7.7.3), encoded by 992117.3.42_15.peg.
- ATP + Dephospho-CoA => ADP + CoA + H+ in the cytoplasm. Dephospho Coenzyme A Kinase (EC 2.7.1.24), encoded by 992117.3.1116_12.peg.
- ATP + pantetheine <=> ADP + H+ + Pantetheine 4-phosphate in the cytoplasm. ATP:Pantothenate 4-Phosphotransferase (EC 2.7.1.33), encoded by 992117.3.1143_9.peg.
- D-4-Phosphopantothenate + CTP + L-cysteine => N-((R)-4-Phosphopantothenoyl)-L-cysteine + CMP + H+ + Diphosphate in the cytoplasm. (R)-4-Phosphopantothenate:L-Cysteine Ligase Ec:6.3.2.5, encoded by 992117.3.1125.peg.